Glycolysis / Gluconeogenesis - Listeria monocytogenes serotype 4b LL195
KEGG pathway lmog00010
Organism: Listeria monocytogenes serotype 4b LL195 (Prokaryotes > Bacteria > Bacilli > Listeria)
The steps and any description are KEGG's general ones. This genome's genes are matched to them by orthology.
Class: Metabolism > Carbohydrate metabolism

Glycolysis is the process of converting glucose into pyruvate and generating small amounts of ATP (energy) and NADH (reducing power). It is a central pathway that produces important precursor metabolites: six-carbon compounds of glucose-6P and fructose-6P and three-carbon compounds of glycerone-P, glyceraldehyde-3P, glycerate-3P, phosphoenolpyruvate, and pyruvate. Acetyl-CoA, another important precursor metabolite, is produced by oxidative decarboxylation of pyruvate. When the enzyme genes of this pathway are examined in completely sequenced genomes, the reaction steps of three-carbon compounds from glycerone-P to pyruvate form a conserved core module, which is found in almost all organisms and which sometimes contains operon structures in bacterial genomes. Gluconeogenesis is a synthesis pathway of glucose from noncarbohydrate precursors. It is essentially a reversal of glycolysis with minor variations of alternative paths.

## Glycolysis (Embden-Meyerhof pathway), glucose => pyruvate (module M00001, complete in this genome)
1. alpha-D-Glucose => alpha-D-Glucose 6-phosphate. ATP + alpha-D-Glucose <=> ADP + alpha-D-Glucose 6-phosphate (R01786, EC 2.7.1.2). Catalysed by glucokinase: glcK (BN389_13630).
2. alpha-D-Glucose 6-phosphate <=> D-Fructose 6-phosphate (R13199, EC 5.3.1.9). Catalysed by glucose-6-phosphate isomerase: pgi (BN389_23320).
3. D-Fructose 6-phosphate => D-Fructose 1,6-bisphosphate. ATP + D-Fructose 6-phosphate <=> ADP + D-Fructose 1,6-bisphosphate (R00756, EC 2.7.1.11). Catalysed by 6-phosphofructokinase 1: pfkA (BN389_15960).
4. D-Fructose 1,6-bisphosphate <=> Glycerone phosphate + D-Glyceraldehyde 3-phosphate (R01068, EC 4.1.2.13). Catalysed by fructose-bisphosphate aldolase, class II: gatY (BN389_03830), gatY_2 (BN389_21660), gatY_3 (BN389_21670).
5. Glycerone phosphate <=> D-Glyceraldehyde 3-phosphate. D-Glyceraldehyde 3-phosphate <=> Glycerone phosphate (R01015, EC 5.3.1.1). Catalysed by triosephosphate isomerase (TIM): tpiA2 (BN389_03690), tpiA1 (BN389_24200).
6. D-Glyceraldehyde 3-phosphate <=> 3-Phospho-D-glyceroyl phosphate. D-Glyceraldehyde 3-phosphate + Orthophosphate + NAD+ <=> 3-Phospho-D-glyceroyl phosphate + NADH + H+ (R01061, EC 1.2.1.12). Catalysed by glyceraldehyde 3-phosphate dehydrogenase (phosphorylating): gap (BN389_24220).
7. 3-Phospho-D-glyceroyl phosphate <=> 3-Phospho-D-glycerate. ATP + 3-Phospho-D-glycerate <=> ADP + 3-Phospho-D-glyceroyl phosphate (R01512, EC 2.7.2.3). Catalysed by phosphoglycerate kinase: pgk (BN389_24210).
8. 3-Phospho-D-glycerate <=> 2-Phospho-D-glycerate. 2-Phospho-D-glycerate <=> 3-Phospho-D-glycerate (R01518, EC 5.4.2.11, 5.4.2.12). Catalysed by 2,3-bisphosphoglycerate-dependent phosphoglycerate mutase: gpmA_2 (BN389_22380); 2,3-bisphosphoglycerate-independent phosphoglycerate mutase: gpmI (BN389_24190).
9. 2-Phospho-D-glycerate <=> Phosphoenolpyruvate. 2-Phospho-D-glycerate <=> Phosphoenolpyruvate + H2O (R00658, EC 4.2.1.11). Catalysed by enolase 1/2/3: eno (BN389_24180).
10. Phosphoenolpyruvate => Pyruvate. ATP + Pyruvate <=> ADP + Phosphoenolpyruvate (R00200, EC 2.7.1.40). Catalysed by pyruvate kinase: pyk (BN389_15950).

## Pyruvate oxidation, pyruvate => acetyl-CoA (module M00307, complete in this genome)
1. Pyruvate + Thiamin diphosphate => 2-(alpha-Hydroxyethyl)thiamine diphosphate. Pyruvate + Thiamin diphosphate <=> 2-(alpha-Hydroxyethyl)thiamine diphosphate + CO2 (R00014, EC 1.2.4.1). Catalysed by pyruvate dehydrogenase E1 component subunit alpha: pdhA (BN389_10830); pyruvate dehydrogenase E1 component subunit beta: pdhB (BN389_10840).
2. 2-(alpha-Hydroxyethyl)thiamine diphosphate + Enzyme N6-(lipoyl)lysine <=> [Dihydrolipoyllysine-residue acetyltransferase] S-acetyldihydrolipoyllysine + Thiamin diphosphate (R03270, EC 1.2.4.1). Catalysed by pyruvate dehydrogenase E1 component subunit alpha: pdhA; pyruvate dehydrogenase E1 component subunit beta: pdhB.
3. [Dihydrolipoyllysine-residue acetyltransferase] S-acetyldihydrolipoyllysine <=> Acetyl-CoA + Enzyme N6-(dihydrolipoyl)lysine. Acetyl-CoA + Enzyme N6-(dihydrolipoyl)lysine <=> CoA + [Dihydrolipoyllysine-residue acetyltransferase] S-acetyldihydrolipoyllysine (R02569, EC 2.3.1.12). Catalysed by pyruvate dehydrogenase E2 component (dihydrolipoyllysine-residue acetyltransferase): pdhC (BN389_10850).
* Alternative to steps 1-3: Pyruvate => Acetyl-CoA. Pyruvate + CoA + NAD+ <=> Acetyl-CoA + CO2 + NADH + H+ (R00209, EC 1.2.1.104). Catalysed by pyruvate dehydrogenase E1 component subunit alpha: pdhA; pyruvate dehydrogenase E1 component subunit beta: pdhB; dihydrolipoyl dehydrogenase: pdhD (BN389_10870), bfmBC (BN389_13950); pyruvate dehydrogenase E2 component (dihydrolipoyllysine-residue acetyltransferase): pdhC. Alternatively: 2 Reduced ferredoxin + Acetyl-CoA + CO2 + 2 H+ <=> 2 Oxidized ferredoxin + Pyruvate + CoA (R01196, EC 1.2.7.1). Catalysed by pyruvate-ferredoxin/flavodoxin oxidoreductase: nifJ (BN389_08570). Alternatively: Pyruvate + CoA + Oxidized flavodoxin <=> Acetyl-CoA + CO2 + Reduced flavodoxin (R10866, EC 1.2.8.1). Catalysed by pyruvate-ferredoxin/flavodoxin oxidoreductase: nifJ.
4. Enzyme N6-(dihydrolipoyl)lysine <=> Enzyme N6-(lipoyl)lysine. Enzyme N6-(dihydrolipoyl)lysine + NAD+ <=> Enzyme N6-(lipoyl)lysine + NADH + H+ (R07618, EC 1.8.1.4). Catalysed by dihydrolipoyl dehydrogenase: pdhD, bfmBC.

## Further reactions
* D-Fructose 1,6-bisphosphate => D-Fructose 6-phosphate. D-Fructose 1,6-bisphosphate + H2O <=> D-Fructose 6-phosphate + Orthophosphate (R00762, EC 3.1.3.11). Catalysed by fructose-1,6-bisphosphatase III: fbp (BN389_08580).
* alpha-D-Glucose <=> beta-D-Glucose (R01602, EC 5.1.3.3). Catalysed by aldose 1-epimerase: GALM (BN389_24390).
* beta-D-Glucose => beta-D-Glucose 6-phosphate. ATP + beta-D-Glucose <=> ADP + beta-D-Glucose 6-phosphate (R01600, EC 2.7.1.2). Catalysed by glucokinase: glcK.
* alpha-D-Glucose 6-phosphate <=> beta-D-Glucose 6-phosphate (R02739, EC 5.3.1.9). Catalysed by glucose-6-phosphate isomerase: pgi.
* alpha-D-Glucose 6-phosphate <=> beta-D-Fructose 6-phosphate (R02740, EC 5.3.1.9). Catalysed by glucose-6-phosphate isomerase: pgi.
* Pyruvate <=> Phosphoenolpyruvate. ATP + Pyruvate + Orthophosphate <=> AMP + Phosphoenolpyruvate + Diphosphate (R00206, EC 2.7.9.1). Catalysed by pyruvate, orthophosphate dikinase: ppdK (BN389_18920).
* Acetate => Acetyl-CoA. ATP + Acetate + CoA <=> AMP + Diphosphate + Acetyl-CoA (R00235, EC 6.2.1.1). Catalysed by acetyl-CoA synthetase: ytcI (BN389_26890).
* (S)-Lactate <=> Pyruvate. (S)-Lactate + NAD+ <=> Pyruvate + NADH + H+ (R00703, EC 1.1.1.27). Catalysed by L-lactate dehydrogenase: ldh1 (BN389_02240), ldh2 (BN389_15590), BN389_16950.
* Ethanol <=> Acetaldehyde. Ethanol + NAD+ <=> Acetaldehyde + NADH + H+ (R00754, EC 1.1.1.1). Catalysed by acetaldehyde dehydrogenase / alcohol dehydrogenase: ADH2 (BN389_16580).
* D-Glucose 1-phosphate <=> alpha-D-Glucose 6-phosphate (R00959, EC 5.4.2.2). Catalysed by phosphoglucomutase: pgcA_2 (BN389_24380).
* D-Glucose => alpha-D-Glucose 6-phosphate. Protein N(pi)-phospho-L-histidine + D-Glucose <=> Protein histidine + alpha-D-Glucose 6-phosphate (R02738, EC 2.7.1.199). Catalysed by sugar PTS system EIIA component: ypqE (BN389_10490).
* Salicin => Salicin 6-phosphate. Protein N(pi)-phospho-L-histidine + Salicin <=> Protein histidine + Salicin 6-phosphate (R04394, EC 2.7.1.-). Catalysed by sugar PTS system EIIA component: ypqE.
* Salicin 6-phosphate => beta-D-Glucose 6-phosphate. Salicin 6-phosphate + H2O <=> Salicyl alcohol + beta-D-Glucose 6-phosphate (R05134, EC 3.2.1.86). Catalysed by 6-phospho-beta-glucosidase: licH (BN389_05590), licH_2 (BN389_05730); 6-phospho-beta-glucosidase: ascB (BN389_00220), bglH (BN389_02780), bglC (BN389_02940), abgA (BN389_03400), gmuD_2 (BN389_06110), bglH_2 (BN389_09480), bglC_2 (BN389_27380), bglA (BN389_27490).
* Arbutin => Arbutin 6-phosphate. Protein N(pi)-phospho-L-histidine + Arbutin <=> Protein histidine + Arbutin 6-phosphate (R05132, EC 2.7.1.-). Catalysed by sugar PTS system EIIA component: ypqE.
* Arbutin 6-phosphate => beta-D-Glucose 6-phosphate. Arbutin 6-phosphate + H2O <=> Hydroquinone + beta-D-Glucose 6-phosphate (R05133, EC 3.2.1.86). Catalysed by 6-phospho-beta-glucosidase: licH, licH_2; 6-phospho-beta-glucosidase: ascB, bglH, bglC, abgA, gmuD_2, bglH_2, bglC_2, bglA.

## Modules complete in this genome
* Glycolysis, core module involving three-carbon compounds (M00002)
* Glycolysis (Embden-Meyerhof pathway), glucose => pyruvate (M00001)
* Pyruvate oxidation, pyruvate => acetyl-CoA (M00307)
